# De Novo Triacylglycerol Biosynthesis TG(18:1(11Z)/24:0/20:1(11Z)) (SMP0154777)

Organism: Bos taurus
Category: Metabolite Pathway / Metabolic
Propagated by homology from SMP0021764

## Summary
A triglyceride (TG, triacylglycerol, TAG, or triacylglyceride) is an ester derived from glycerol and three fatty acids. Triglycerides are the main constituents of body fat in humans and other animals, as well as vegetable fat. They are also present in the blood to enable the bidirectional transference of adipose fat and blood glucose from the liver, and are a major component of human skin oils. (Wikipedia) De novo biosynthesis of triglycerides is also known as the phosphatidic acid pathway, and it is mainly associated with the liver and adipose tissue. All membrane-localized enzymes are coloured dark green in the image. First, dihydroxyacetone phosphate (or glycerone phosphate) from glycolysis is used by the cytosolic enzyme glycerol-3-phosphate dehydrogenase [NAD(+)] to synthesize sn-glycerol 3-phosphate. Second, the mitochondrial outer membrane enzyme glycerol-3-phosphate acyltransferase esterifies an acyl-group to the sn-1 position of sn-glycerol 3-phosphate to form 1-acyl-sn-glycerol 3-phosphate (lysophosphatidic acid or LPA). The next three steps are localized to the endoplasmic reticulum membrane. The enzyme 1-acyl-sn-glycerol-3-phosphate acyltransferase converts LPA into phosphatidic acid (1,2-diacyl-sn-glycerol 3-phosphate) by esterifying an acyl-group to the sn-2 position of the glycerol backbone. Next, magnesium-dependent phosphatidate phosphatase catalyzes the conversion of phosphatidic acid into diacylglycerol. Last, the enzyme diacylglycerol O-acyltransferase synthesizes triacylglycerol from diacylglycerol and a fatty acyl-CoA.

## References
PMID 16305752, PMID 16276094, PMID 11860120, PMID 19393038, PMID 11827942, PMID 12077321